Cardiolipin Biosynthesis CL(22:5(4Z,7Z,10Z,13Z,16Z)/22:5(4Z,7Z,10Z,13Z,16Z)/22:5(4Z,7Z,10Z,13Z,16Z)/20:5(5Z,8Z,11Z,14Z,17Z)) (SMP0254234)

Organism: Homo sapiens
Category: Metabolite Pathway / Metabolic

Description:
Cardiolipin (CL) is an important component of the inner mitochondrial membrane where it constitutes about 20% of the total lipid composition. It is essential for the optimal function of numerous enzymes that are involved in mitochondrial energy metabolism (Wikipedia). Cardiolipin biosynthesis occurs mainly in the mitochondria, but there also exists an alternative synthesis route for CDP-diacylglycerol that takes place in the endoplasmic reticulum. This second route may supplement this pathway. All membrane-localized enzymes are coloured dark green in the image. First, dihydroxyacetone phosphate (or glycerone phosphate) from glycolysis is used by the cytosolic enzyme glycerol-3-phosphate dehydrogenase [NAD(+)] to synthesize sn-glycerol 3-phosphate. Second, the mitochondrial outer membrane enzyme glycerol-3-phosphate acyltransferase esterifies an acyl-group to the sn-1 position of sn-glycerol 3-phosphate to form 1-acyl-sn-glycerol 3-phosphate (lysophosphatidic acid or LPA). Third, the enzyme 1-acyl-sn-glycerol-3-phosphate acyltransferase converts LPA into phosphatidic acid (PA or 1,2-diacyl-sn-glycerol 3-phosphate) by esterifying an acyl-group to the sn-2 position of the glycerol backbone. PA is then transferred to the inner mitochondrial membrane to continue cardiolipin synthesis. Fourth, magnesium-dependent phosphatidate cytidylyltransferase catalyzes the conversion of PA into CDP-diacylglycerol. Fifth, CDP-diacylglycerol--glycerol-3-phosphate 3-phosphatidyltransferase synthesizes phosphatidylglycerophosphate (PGP). Sixth, phosphatidylglycerophosphatase and protein-tyrosine phosphatase dephosphorylates PGP to form phosphatidylglycerol (PG). Last, cardiolipin synthase catalyzes the synthesis of cardiolipin by transferring a phosphatidyl group from a second CDP-diacylglycerol to PG. It requires a divalent metal cation cofactor.

Reactions among these elements:
1. Dihydroxyacetone phosphate + NADH => Glycerol 3-phosphate + NAD; enzyme: Glycerol-3-phosphate dehydrogenase [NAD(+)], cytoplasmic (GPD1)
2. Osbondoyl-CoA + Glycerol 3-phosphate => Coenzyme A + LysoPA(22:5(4Z,7Z,10Z,13Z,16Z)/0:0); enzyme: Glycerol-3-phosphate acyltransferase (GPAM)
3. LysoPA(22:5(4Z,7Z,10Z,13Z,16Z)/0:0) + Osbondoyl-CoA => PA(22:5(4Z,7Z,10Z,13Z,16Z)/22:5(4Z,7Z,10Z,13Z,16Z)) + Coenzyme A; enzyme: 1-Acyl-sn-glycerol-3-phosphate acyltransferase epsilon (AGPAT5)
4. Cytidine triphosphate + PA(22:5(4Z,7Z,10Z,13Z,16Z)/22:5(4Z,7Z,10Z,13Z,16Z)) => Pyrophosphate + CDP-DG(22:5(4Z,7Z,10Z,13Z,16Z)/22:5(4Z,7Z,10Z,13Z,16Z)); enzyme: Phosphatidate cytidylyltransferase 2 (CDS2)
5. CDP-DG(22:5(4Z,7Z,10Z,13Z,16Z)/22:5(4Z,7Z,10Z,13Z,16Z)) + Glycerol 3-phosphate => PGP(22:5(4Z,7Z,10Z,13Z,16Z)/22:5(4Z,7Z,10Z,13Z,16Z)) + Cytidine monophosphate; enzyme: CDP-diacylglycerol--glycerol-3-phosphate 3-phosphatidyltransferase, mitochondrial (PGS1)

Proteins:
Glycerol-3-phosphate dehydrogenase [NAD(+)], cytoplasmic (GPD1, P21695); 1-Acyl-sn-glycerol-3-phosphate acyltransferase epsilon (AGPAT5, Q9NUQ2); Phosphatidate cytidylyltransferase 2 (CDS2, O95674); CDP-diacylglycerol--glycerol-3-phosphate 3-phosphatidyltransferase, mitochondrial (PGS1, Q32NB8); Phosphatidylglycerophosphatase and protein-tyrosine phosphatase 1 (PTPMT1, Q8WUK0); Cardiolipin synthase (CRLS1, Q9UJA2); Glycerol-3-phosphate acyltransferase

Genes in the diagram:
GPAM

Metabolites:
CDP-DG(22:5(4Z,7Z,10Z,13Z,16Z)/22:5(4Z,7Z,10Z,13Z,16Z)); Coenzyme A; Cytidine monophosphate; Cytidine triphosphate; Dihydroxyacetone phosphate; Glycerol 3-phosphate; Hydrogen Ion; LysoPA(22:5(4Z,7Z,10Z,13Z,16Z)/0:0); NAD; NADH; Osbondoyl-CoA; PA(22:5(4Z,7Z,10Z,13Z,16Z)/22:5(4Z,7Z,10Z,13Z,16Z)); PG(16:0/16:0); PGP(22:5(4Z,7Z,10Z,13Z,16Z)/22:5(4Z,7Z,10Z,13Z,16Z)); Phosphate; Pyrophosphate; Water

References:
PMID 16678169, PMID 21173190, PMID 22409430, PMID 18238778, PMID 16460752, PMID 24549054, PMID 7772607, PMID 14702039, PMID 17974005